Listeria_monocytogenes_FSL_R2_561 (opencobra/cobratoolbox): Phenylalanine metabolism
Organism: Listeria monocytogenes
11 reactions and 13 genes.

1. 3-deoxy-D-arabino-heptulosonate 7-phosphate synthetase (DDPA), EC 2.5.1.54
   D-Erythrose 4-phosphate + H2O + Phosphoenolpyruvate => 2-Dehydro-3-deoxy-D-arabino-heptonate 7-phosphate + phosphate  (cytosol)
   Genes: 393126.8.peg.1680

2. 3-dehydroquinate synthase (DHQS), EC 4.2.3.4
   2-Dehydro-3-deoxy-D-arabino-heptonate 7-phosphate => 3-Dehydroquinate + phosphate  (cytosol)
   Genes: 393126.8.peg.2012

3. 3-dehydroquinate dehydratase, irreversible (DHQTi), EC 4.2.1.10
   3-Dehydroquinate => 3-Dehydroshikimate + H2O  (cytosol)
   Genes: 393126.8.peg.504

4. shikimate dehydrogenase (SHK3Dr), EC 1.1.1.25, 1.1.1.282
   3-Dehydroshikimate + H+ + NADPH <=> NADP+ + Shikimate  (cytosol)
   Genes: (393126.8.peg.503 or 393126.8.peg.2325) or 393126.8.peg.1569

5. shikimate kinase (SHKK), EC 2.7.1.71
   ATP + Shikimate => ADP + H+ + Shikimate 5-phosphate  (cytosol)
   Genes: 393126.8.peg.1834

6. 3-phosphoshikimate 1-carboxyvinyltransferase (PSCVT), EC 2.5.1.19
   Phosphoenolpyruvate + Shikimate 5-phosphate <=> 5-O-(1-Carboxyvinyl)-3-phosphoshikimate + phosphate  (cytosol)
   Genes: 393126.8.peg.2008

7. chorismate synthase (CHORS), EC 4.2.3.5
   5-O-(1-Carboxyvinyl)-3-phosphoshikimate => chorismate + phosphate  (cytosol)
   Genes: 393126.8.peg.2013

8. chorismate mutase (CHORM), EC 5.4.99.5
   chorismate => Prephenate  (cytosol)
   Genes: 393126.8.peg.2011 or 393126.8.peg.1680

9. L-arogenate:2-oxoglutarate aminotransferase (LARGNAT)
   L-Arogenate + Oxaloacetate <=> L-aspartate(1-) + Prephenate  (cytosol)
   Genes: 393126.8.peg.2010

10. prephenate dehydratase (PPNDH), EC 4.2.1.51, 4.2.1.91
   H+ + Prephenate => CO2 + H2O + keto-phenylpyruvate  (cytosol)
   Genes: 393126.8.peg.1616

11. Phenylalanine Transaminase (PHETA1), EC 2.6.1.1, 2.6.1.5, 2.6.1.57
   2-Oxoglutarate + L-phenylalanine <=> L-glutamate(1-) + keto-phenylpyruvate  (cytosol)
   Genes: 393126.4.peg.390

Genes: 393126.8.peg.2011, 393126.8.peg.1680, 393126.8.peg.2013, 393126.8.peg.2012, 393126.8.peg.504, 393126.8.peg.2010, 393126.4.peg.390, 393126.8.peg.1616, 393126.8.peg.2008, 393126.8.peg.503, 393126.8.peg.2325, 393126.8.peg.1569, 393126.8.peg.1834